Cardiolipin Biosynthesis CL(i-12:0/i-20:0/i-13:0/a-25:0)[rac] (PW500964)

Organism: Homo sapiens
Category: Metabolic

Summary:
Cardiolipin (CL) is an important component of the inner mitochondrial membrane where it constitutes about 20% of the total lipid composition. It is essential for the optimal function of numerous enzymes that are involved in mitochondrial energy metabolism (Wikipedia). Cardiolipin biosynthesis occurs mainly in the mitochondria, but there also exists an alternative synthesis route for CDP-diacylglycerol that takes place in the endoplasmic reticulum. This second route may supplement this pathway. All membrane-localized enzymes are coloured dark green in the image. First, dihydroxyacetone phosphate (or glycerone phosphate) from glycolysis is used by the cytosolic enzyme glycerol-3-phosphate dehydrogenase [NAD(+)] to synthesize sn-glycerol 3-phosphate. Second, the mitochondrial outer membrane enzyme glycerol-3-phosphate acyltransferase esterifies an acyl-group to the sn-1 position of sn-glycerol 3-phosphate to form 1-acyl-sn-glycerol 3-phosphate (lysophosphatidic acid or LPA). Third, the enzyme 1-acyl-sn-glycerol-3-phosphate acyltransferase converts LPA into phosphatidic acid (PA or 1,2-diacyl-sn-glycerol 3-phosphate) by esterifying an acyl-group to the sn-2 position of the glycerol backbone. PA is then transferred to the inner mitochondrial membrane to continue cardiolipin synthesis. Fourth, magnesium-dependent phosphatidate cytidylyltransferase catalyzes the conversion of PA into CDP-diacylglycerol. Fifth, CDP-diacylglycerol--glycerol-3-phosphate 3-phosphatidyltransferase synthesizes phosphatidylglycerophosphate (PGP). Sixth, phosphatidylglycerophosphatase and protein-tyrosine phosphatase dephosphorylates PGP to form phosphatidylglycerol (PG). Last, cardiolipin synthase catalyzes the synthesis of cardiolipin by transferring a phosphatidyl group from a second CDP-diacylglycerol to PG. It requires a divalent metal cation cofactor.

Proteins:
Glycerol-3-phosphate dehydrogenase [NAD(+)], cytoplasmic (GPD1, P21695); 1-Acyl-sn-glycerol-3-phosphate acyltransferase epsilon (AGPAT5, Q9NUQ2); Phosphatidate cytidylyltransferase 2 (CDS2, O95674); CDP-diacylglycerol--glycerol-3-phosphate 3-phosphatidyltransferase, mitochondrial (PGS1, Q32NB8); Phosphatidylglycerophosphatase and protein-tyrosine phosphatase 1 (PTPMT1, Q8WUK0); Cardiolipin synthase (CRLS1, Q9UJA2); Glycerol-3-phosphate acyltransferase

Genes in the diagram:
GPAM

Metabolites:
CDP-DG(i-12:0/i-20:0); CDP-DG(i-13:0/a-25:0); Coenzyme A; Cytidine monophosphate; Cytidine triphosphate; Dihydroxyacetone phosphate; Glycerol 3-phosphate; Hydrogen Ion; Isododecanoyl-CoA; Isoeicosanoyl-CoA; LysoPA(i-12:0/0:0); NAD; NADH; PA(i-12:0/i-20:0); PG(16:0/16:0); PGP(i-12:0/i-20:0); Phosphate; Pyrophosphate; Water

Reactions among these elements:
1. Dihydroxyacetone phosphate + NADH => Glycerol 3-phosphate + NAD; enzyme: Glycerol-3-phosphate dehydrogenase [NAD(+)], cytoplasmic (GPD1)
2. Isododecanoyl-CoA + Glycerol 3-phosphate => Coenzyme A + LysoPA(i-12:0/0:0); enzyme: Glycerol-3-phosphate acyltransferase (GPAM)
3. LysoPA(i-12:0/0:0) + Isoeicosanoyl-CoA => PA(i-12:0/i-20:0) + Coenzyme A; enzyme: 1-Acyl-sn-glycerol-3-phosphate acyltransferase epsilon (AGPAT5)
4. Cytidine triphosphate + PA(i-12:0/i-20:0) => Pyrophosphate + CDP-DG(i-12:0/i-20:0); enzyme: Phosphatidate cytidylyltransferase 2 (CDS2)
5. CDP-DG(i-12:0/i-20:0) + Glycerol 3-phosphate => PGP(i-12:0/i-20:0) + Cytidine monophosphate; enzyme: CDP-diacylglycerol--glycerol-3-phosphate 3-phosphatidyltransferase, mitochondrial (PGS1)

References:
PMID 16678169, PMID 21173190, PMID 22409430, PMID 16460752